One subsystem of Path2Models BMID000000140455, a genome-scale metabolic model of Intrasporangium calvum (strain ATCC 23552 / DSM 43043 / JCM 3097 / NBRC 12989 / 7 KIP): 26 reactions and 56 genes.
The model assigns no subsystems; reactions are grouped by the KEGG pathway of their KEGG reaction, so a group may be only a fragment of its pathway. Arrows are two-way because the pipeline did not curate directions.

- H(+) + oxalatosuccinate(3-) ⇌ CO(2) + 2-oxoglutarate in the intracellular. oxalosuccinate carboxy-lyase (2-oxoglutarate-forming) (EC 1.1.1.41, 1.1.1.42, 4.1.1.-), encoded by Intca_0556 or MetaCyc_GH9U_569_MONOMER.
- 2 H(+) + CO(2) + 2 reduced ferredoxin + succinyl-CoA(5-) ⇌ CoA + 2 oxidized ferredoxin + 2-oxoglutarate in the intracellular. 2-oxoglutarate:ferredoxin oxidoreductase (decarboxylating) (EC 1.2.7.3), encoded by Intca_0708 or Intca_0709 or Intca_1226 or Intca_2017 or Intca_2018 or Intca_2203 or Intca_2477.
- 2 H(+) + 2-oxoglutarate + Thiamine diphosphate ⇌ CO(2) + 3-Carboxy-1-hydroxypropyl-ThPP in the intracellular. R00621 (EC 1.2.4.2), encoded by Intca_2477 or Intca_0708 or Intca_0709 or Intca_1226 or Intca_2017 or Intca_2018 or Intca_2203.
- [Dihydrolipoyllysine-residue succinyltransferase] S-succinyldihydrolipoyllysine + Thiamine diphosphate ⇌ 3-Carboxy-1-hydroxypropyl-ThPP + Enzyme N6-(lipoyl)lysine in the intracellular. R03316 (EC 1.2.4.2), encoded by Intca_2477 or Intca_0708 or Intca_0709 or Intca_1226 or Intca_2017 or Intca_2018 or Intca_2203.
- H(+) + [Dihydrolipoyllysine-residue acetyltransferase] S-acetyldihydrolipoyllysine + Thiamine diphosphate ⇌ 2-Hydroxyethyl-ThPP + Enzyme N6-(lipoyl)lysine in the intracellular. R03270 (EC 1.2.4.1), encoded by Intca_0248 or Intca_0249 or Intca_1366 or Intca_1367 or Intca_2059 or Intca_3138 or Intca_3139 or Intca_0250 or Intca_1226 or Intca_2017 or Intca_2203.
- H(+) + H(+) + pyruvate + Thiamine diphosphate ⇌ CO(2) + 2-Hydroxyethyl-ThPP in the intracellular. pyruvate:thiamin diphosphate acetaldehydetransferase (decarboxylating) (EC 1.2.4.1, 2.2.1.6, 4.1.1.1), encoded by Intca_0248 or Intca_0249 or Intca_1366 or Intca_1367 or Intca_2059 or Intca_3138 or Intca_3139 or Intca_2043 or Intca_2362 or Intca_2363 or Intca_0250 or Intca_1226 or Intca_2017 or Intca_2203 or MetaCyc_GH9U_252_MONOMER or MetaCyc_GH9U_1392_MONOMER or MetaCyc_GH9U_1393_MONOMER or MetaCyc_GH9U_2098_MONOMER or MetaCyc_GH9U_3193_MONOMER or MetaCyc_GH9U_3194_MONOMER.
- H(+) + oxaloacetate + GTP ⇌ CO(2) + GDP(2-) + phosphoenolpyruvate in the intracellular. GTP:oxaloacetate carboxy-lyase (adding GTP;phosphoenolpyruvate-forming) (EC 4.1.1.32), encoded by Intca_0310 or MetaCyc_GH9U_318_MONOMER.
- H(+) + CO(2) + phosphoenolpyruvate + IDP ⇌ ITP(3-) + oxaloacetate in the intracellular. ITP:oxaloacetate carboxy-lyase (adding ITP; phosphoenolpyruvate-forming) (EC 4.1.1.32, 4.1.1.49), encoded by Intca_0310.
- H(+) + phosphate + IDP + succinyl-CoA(5-) ⇌ CoA + succinate(2-) + ITP(3-) in the intracellular. Succinate:CoA ligase (IDP-forming) (EC 6.2.1.4), encoded by Intca_1062 or Intca_1063.
- ADP + phosphate + succinyl-CoA(5-) ⇌ CoA + succinate(2-) + ATP in the intracellular. Succinate:CoA ligase (ADP-forming) (EC 6.2.1.4, 6.2.1.5), encoded by Intca_1062 or Intca_1063.
- H(+) + CoA + succinate(2-) + GTP ⇌ GDP(2-) + phosphate + succinyl-CoA(5-) in the intracellular. Succinate:CoA ligase (GDP-forming) (EC 6.2.1.4), encoded by Intca_1062 or Intca_1063.
- dihydrolipoylprotein + succinyl-CoA(5-) ⇌ CoA + [Dihydrolipoyllysine-residue succinyltransferase] S-succinyldihydrolipoyllysine in the intracellular. succinyl-CoA:enzyme N6-(dihydrolipoyl)lysine S-succinyltransferase (EC 2.3.1.61), encoded by Intca_2018 or Intca_0708 or Intca_0709 or Intca_1226 or Intca_2017 or Intca_2203 or Intca_2477.
- succinate(2-) + Ubiquinone ⇌ Ubiquinol + fumarate(2-) in the intracellular. Succinate:ubiquinone oxidoreductase (EC 1.3.5.1), encoded by Intca_1201 or Intca_1202 or Intca_1203 or Intca_3158 or Intca_3163.
- H2O + fumarate(2-) ⇌ (S)-malate in the intracellular. (S)-malate hydro-lyase (fumarate-forming) (EC 4.2.1.2), encoded by Intca_0703 or Intca_2699 or MetaCyc_GH9U_717_MONOMER or MetaCyc_GH9U_2744_MONOMER.
- H(+) + NADH(2-) + oxaloacetate ⇌ NAD(+) + (S)-malate in the intracellular. (S)-malate:NAD+ oxidoreductase (EC 1.1.1.299, 1.1.1.37, 1.1.1.38), encoded by Intca_1119 or MetaCyc_GH9U_3370_MONOMER.
- H(+) + NADH(2-) + Enzyme N6-(lipoyl)lysine ⇌ dihydrolipoylprotein + NAD(+) in the intracellular. enzyme N6-(dihydrolipoyl)lysine:NAD+ oxidoreductase (EC 1.8.1.4), encoded by Intca_1226 or Intca_2017 or Intca_2203 or Intca_0708 or Intca_0709 or Intca_2018 or Intca_2477 or Intca_0248 or Intca_0249 or Intca_0250 or Intca_1366 or Intca_1367 or Intca_2059 or Intca_3138 or Intca_3139.
- dihydrolipoylprotein + acetyl-CoA(4-) ⇌ CoA + [Dihydrolipoyllysine-residue acetyltransferase] S-acetyldihydrolipoyllysine in the intracellular. acetyl-CoA:enzyme N6-(dihydrolipoyl)lysine S-acetyltransferase (EC 2.3.1.12), encoded by Intca_0250 or Intca_0248 or Intca_0249 or Intca_1226 or Intca_1366 or Intca_1367 or Intca_2017 or Intca_2059 or Intca_2203 or Intca_3138 or Intca_3139.
- NAD(+) + isocitrate(3-) ⇌ NADH(2-) + CO(2) + 2-oxoglutarate in the intracellular. Isocitrate:NAD+ oxidoreductase (decarboxylating) (EC 1.1.1.286, 1.1.1.41), encoded by Intca_0556.
- H(+) + CO(2) + reduced ferredoxin + acetyl-CoA(4-) ⇌ CoA + oxidized ferredoxin + pyruvate in the intracellular. pyruvate:ferredoxin 2-oxidoreductase (CoA-acetylating) (EC 1.2.7.-, 1.2.7.1), encoded by Intca_0248 or Intca_0249 or Intca_0250 or Intca_1226 or Intca_1366 or Intca_1367 or Intca_2017 or Intca_2059 or Intca_2203 or Intca_3138 or Intca_3139 or Intca_3070 or MetaCyc_GH9U_3124_MONOMER.
- pyruvate + ATP + bicarbonate ⇌ H(+) + oxaloacetate + ADP + phosphate in the intracellular. Pyruvate:carbon-dioxide ligase (ADP-forming) (EC 6.4.1.1), encoded by Intca_R0022 or MetaCyc_GH9U_1321_MONOMER.
- H2O + acetyl-CoA(4-) + oxaloacetate ⇌ H(+) + CoA + citrate in the intracellular. acetyl-CoA:oxaloacetate C-acetyltransferase (thioester-hydrolysing) (EC 2.3.3.1, 2.3.3.3, 4.1.3.7), encoded by Intca_0748 or Intca_0823 or Intca_2606 or Intca_2586 or MetaCyc_GH9U_762_MONOMER or MetaCyc_GH9U_837_MONOMER or MetaCyc_GH9U_2651_MONOMER.
- H2O + cis-aconitate(3-) ⇌ citrate in the intracellular. citrate hydro-lyase (cis-aconitate-forming) (EC 4.2.1.3, 4.2.1.4), encoded by Intca_1927 or MetaCyc_GH9U_1964_MONOMER or MetaCyc_GH9U_3241_MONOMER or MetaCyc_GH9U_3242_MONOMER.
- CoA + citrate + ATP ⇌ acetyl-CoA(4-) + oxaloacetate + ADP + phosphate in the intracellular. acetyl-CoA:oxaloacetate C-acetyltransferase [(pro-S)-carboxymethyl-forming, ADP-phosphorylating] (EC 2.3.3.8, 4.1.3.6), encoded by Intca_0748 or Intca_0823 or Intca_2606 or Intca_2586.
- CO(2) + ADP + phosphoenolpyruvate ⇌ ATP + oxaloacetate in the intracellular. ATP:oxaloacetate carboxy-lyase (transphosphorylating;phosphoenolpyruvate-forming) (EC 4.1.1.49), encoded by Intca_0310.
- H(+) + oxalatosuccinate(3-) + NADPH ⇌ NADP(+) + isocitrate(3-) in the intracellular. Isocitrate:NADP+ oxidoreductase (EC 1.1.1.42), encoded by Intca_0556.
- H2O + cis-aconitate(3-) ⇌ isocitrate(3-) in the intracellular. isocitrate hydro-lyase (cis-aconitate-forming) (EC 4.2.1.3), encoded by Intca_1927.

Genes: Intca_0248, Intca_0249, Intca_1366, Intca_1367, Intca_2059, Intca_3138, Intca_3139, Intca_2043, Intca_2362, Intca_2363, Intca_0250, Intca_1226, Intca_2017, Intca_2203, MetaCyc_GH9U_252_MONOMER, MetaCyc_GH9U_1392_MONOMER, MetaCyc_GH9U_1393_MONOMER, MetaCyc_GH9U_2098_MONOMER, MetaCyc_GH9U_3193_MONOMER, MetaCyc_GH9U_3194_MONOMER, Intca_0708, Intca_0709, Intca_2018, Intca_2477, Intca_0310, MetaCyc_GH9U_318_MONOMER, Intca_1062, Intca_1063, Intca_0556, MetaCyc_GH9U_569_MONOMER, Intca_0703, Intca_2699, MetaCyc_GH9U_717_MONOMER, MetaCyc_GH9U_2744_MONOMER, Intca_1927, MetaCyc_GH9U_1964_MONOMER, MetaCyc_GH9U_3241_MONOMER, MetaCyc_GH9U_3242_MONOMER, Intca_0748, Intca_0823, Intca_2606, Intca_2586, MetaCyc_GH9U_762_MONOMER, MetaCyc_GH9U_837_MONOMER, MetaCyc_GH9U_2651_MONOMER, Intca_1119, MetaCyc_GH9U_3370_MONOMER, Intca_R0022, MetaCyc_GH9U_1321_MONOMER, Intca_3070, MetaCyc_GH9U_3124_MONOMER, Intca_1201, Intca_1202, Intca_1203, Intca_3158, Intca_3163

Subsystem: Citrate cycle (TCA cycle)